AGORA2 Enterococcus faecalis ATCC 19433: Sphingolipid metabolism
Organism: Enterococcus faecalis ATCC 19433
6 reactions and 11 genes.

reaction | equation | compartment | EC | gene rule | PMID
N-Acetyl-D-galactosaminyl-(N-acetylneuraminyl)-D-galactosyl-D-glucosylceramide Hydrolase | N-Acetyl-D-galactosaminyl-1,4-beta-N-acetylneuraminyl-2,3-alpha-D- galactosyl-1,4-beta-D-glucosylceramide + H2O ⇌ N-acetylneuraminate + GA2 | cytosol | - | WMC_RS09050 or WMC_RS10540 or WP_010708657.1 or WMC_RS09075 or WMC_RS07890 | -
(N-Acetylneuraminyl)-D-galactosyl-D-glucosylceramide hydrolase | beta-D-Galactosyl-1,4-beta-D-glucosylceramide + N-acetylneuraminate ⇌ alpha-N-acetylneuraminosyl-(2->3)-beta-D-galactosyl-(1->4)-beta-D-glucosylceramide(1-) + H2O | cytosol | - | WP_010708657.1 or WMC_RS10540 or WMC_RS09075 or WMC_RS09050 or WMC_RS07890 | -
beta-D-Galactosyl-1,4-beta-D-glucosylceramide galactohydrolase | beta-D-Galactosyl-1,4-beta-D-glucosylceramide + H2O ⇌ D-Galactose + D-glucosyl-N-acylsphingosine | cytosol | - | WP_002297670.1 or WMC_RS11515 or WP_002360118.1 | -
beta-D-Galactosyl-1,4-beta-D-glucosylceramide galactohydrolase | beta-D-Galactosyl-1,4-beta-D-glucosylceramide + H2O ⇌ beta D-Galactose + D-glucosyl-N-acylsphingosine | cytosol | - | WP_002360118.1 or WMC_RS11515 or WP_002297670.1 | -
Sphingomyelin Phosphodiesterase | H2O + sphingomyelin betaine → choline phosphate(1-) + N-acylsphingosine + H+ | cytosol | 3.1.4.12 | WMC_RS15695 or WP_002380858.1 or WMC_RS03890 | -
Sialidase, Cytosol (Neu2) | N-acetylneuraminosyl-D-galactosyl-N-acetyl-D-galactosaminyl-(N-acetylneuraminosyl)-D-galactosyl-D-glucosylceramide dianion + H2O → N-acetylneuraminate + ganglioside GM1 | cytosol | - | WMC_RS07890 or WMC_RS09050 or WMC_RS10540 or WP_010708657.1 or WMC_RS09075 | -

Genes: WMC_RS09050, WMC_RS10540, WP_010708657.1, WMC_RS09075, WMC_RS07890, WP_002297670.1, WMC_RS11515, WP_002360118.1, WMC_RS15695, WP_002380858.1, WMC_RS03890